One subsystem of Mannheimia succiniciproducens MBEL55E (ModelSEED/ProjectNotebooks), a genome-scale metabolic model of [Mannheimia] succiniciproducens MBEL55E: 15 reactions and 20 genes.
The model file names no subsystems; reactions are grouped by the subsystem or pathway that their identifiers have in BiGG, VMH, KEGG or MetaCyc, so a group may be only a fragment of its pathway.

reaction | equation | compartment | EC | gene rule | PMID
D-Glyceraldehyde-3-phosphate:NAD+ oxidoreductase(phosphorylating) | Glyceraldehyde3-phosphate + Phosphate + NAD <=> NADH + 1,3-Bisphospho-D-glycerate | cytosol | 1.2.1.12, 1.2.1.59 | peg_1631 | -
ATP:3-phospho-D-glycerate 1-phosphotransferase | 3-Phosphoglycerate + H+ + ATP <=> ADP + 1,3-Bisphospho-D-glycerate | cytosol | 2.7.2.3 | peg_235 | -
acetyl-CoA:enzyme N6-(dihydrolipoyl)lysine S-acetyltransferase | Acetyl-CoA + Dihydrolipoamide <=> CoA + S-Acetyldihydrolipoamide | cytosol | 2.3.1.12 | peg_1254 | -
2-(alpha-Hydroxyethyl)thiamine diphosphate:lipoamide | Lipoamide + 2-Hydroxyethyl-ThPP <=> S-Acetyldihydrolipoamide + TPP | cytosol | 1.2.4.1 | peg_1255 | -
pyruvate:thiamin diphosphate acetaldehydetransferase | Pyruvate + TPP + H+ => 2-Hydroxyethyl-ThPP + CO2 | cytosol | 1.2.4.1, 2.2.1.6, 4.1.1.1 | peg_1255 or peg_1239 or peg_1238 or peg_2095 or peg_2094 | -
Ethanol:NAD+ oxidoreductase | NAD + Ethanol <=> NADH + H+ + Acetaldehyde | cytosol | 1.1.1.1, 1.1.1.71 | peg_1692 or peg_2063 | -
Acetaldehyde:NAD+ oxidoreductase | NAD + H2O + Acetaldehyde => NADH + Acetate + 2 H+ | cytosol | 1.2.1.3, 1.2.1.5 | peg_2009 or peg_1456 | -
D-Glyceraldehyde-3-phosphate ketol-isomerase | Glyceraldehyde3-phosphate <=> Glycerone-phosphate | cytosol | 5.3.1.1 | peg_310 or peg_360 | -
ATP:pyruvate O2-phosphotransferase | Pyruvate + ATP <=> ADP + Phosphoenolpyruvate | cytosol | 2.7.1.40 | peg_1125 | -
2-Phospho-D-glycerate hydro-lyase | 2-Phospho-D-glycerate <=> H2O + Phosphoenolpyruvate | cytosol | 4.2.1.11 | peg_246 | -
alpha-D-Glucose 6-phosphate ketol-isomerase | D-glucose-6-phosphate <=> beta-D-Glucose 6-phosphate | cytosol | 5.1.3.15, 5.3.1.9 | peg_1109 | -
beta-D-Glucose 6-phosphate ketol-isomerase | beta-D-Glucose 6-phosphate <=> D-fructose-6-phosphate | cytosol | 5.3.1.9 | peg_1109 | -
2-Phospho-D-glycerate 2,3-phosphomutase | 2-Phospho-D-glycerate <=> 3-Phosphoglycerate | cytosol | 5.4.2.1, 5.4.2.11, 5.4.2.12 | peg_2181 | -
ATP:oxaloacetate carboxy-lyase (transphosphorylating) | H+ + ATP + Oxaloacetate => ADP + Phosphoenolpyruvate + CO2 | cytosol | 4.1.1.49 | peg_2157 | -
alpha-D-Glucose 1-epimerase | D-Glucose <=> beta-D-Glucose | cytosol | 5.1.3.3 | peg_611 | -

Subsystem: Glycolysis / Gluconeogenesis